Valine, leucine, and isoleucine metabolism in Escherichia coli 95 1288
Subsystem of AGORA2 Escherichia coli 95 1288, a genome-scale metabolic model of Escherichia coli 95 1288, version 2.01. It holds 32 reactions and 35 genes.

- 2 isobutyryl-CoA(4-) + O2 -> 2 2-Methylprop-2-enoyl-CoA + 2 H2O in the cytosol. acyl-CoA dehydrogenase (Isobutiryl-CoA) (EC 1.3.8.1), encoded by BE14_RS23070.
- L-leucine <-> (3R)-beta-Leucine in the cytosol. (2S)-alpha-Leucine 2,3-aminomutase, encoded by BE14_RS11095.
- (R)-2,3-Dihydroxy-3-methylbutanoate -> 3-methyl-2-oxobutanoate + H2O in the cytosol. dihydroxy-acid dehydratase (2,3-dihydroxy-3-methylbutanoate) (EC 4.2.1.9), encoded by 1005407.3.4215.peg.
- 3-Carboxy-3-hydroxy-4-methylpentanoate + CoA + H+ <-> 3-methyl-2-oxobutanoate + Acetyl-CoA + H2O in the cytosol. 3-methyl-2-oxobutanoate synthase (EC 2.3.3.13, 4.1.3.12), encoded by 1005407.3.54.peg.
- 2-Oxoglutarate + L-valine <-> 3-methyl-2-oxobutanoate + L-glutamate in the cytosol. Valine Transaminase (EC 2.6.1.42, 2.6.1.6), encoded by 1005407.3.4214_18.peg.
- Pyruvate + L-valine <-> 3-methyl-2-oxobutanoate + L-alanine in the cytosol. Valine-pyruvate aminotransferase, reversible (EC 2.6.1.66), encoded by 1005407.3.3978.peg.
- 2-Oxoglutarate + L-isoleucine <-> 3-methyl-2-oxopentanoate + L-glutamate in the cytosol. Isoleucine Transaminase (EC 2.6.1.42), encoded by 1005407.3.4214_18.peg.
- 3-methyl-2-oxopentanoate + CoA + NAD+ -> 2-methylbutanoyl-CoA(4-) + CO2 + NADH in the cytosol. 2-oxoisovalerate dehydrogenase (acylating; 3-methyl-2-oxopentanoate) (EC 1.2.1.25), no gene assigned.
- 2 2-methylbutanoyl-CoA(4-) + O2 -> 2 2-methylcrotonoyl-CoA(4-) + 2 H2O in the cytosol. (S)-2-methylbutanoyl-CoA:oxygen 2,3-oxidoreductase (EC 1.3.8.1), encoded by BE14_RS23070.
- 2-Oxoglutarate + L-leucine <-> 4-methyl-2-oxopentanoate + L-glutamate in the cytosol. Leucine Transaminase (EC 2.6.1.42, 2.6.1.6, 2.6.1.67), encoded by 1005407.3.4214_18.peg.
- 4-methyl-2-oxopentanoate + CoA + NAD+ <-> CO2 + Isovaleryl-CoA + NADH in the cytosol. 2-oxoisovalerate dehydrogenase (acylating; 4-methyl-2-oxopentaoate) (EC 1.2.1.25), no gene assigned.
- 3-hydroxy-2-methylpropanoate + NAD+ -> 2-methyl-3-oxopropanoate + H+ + NADH in the cytosol. 3 hydroxyisobutyrate dehydrogenase (EC 1.1.1.31), encoded by BE14_RS10745 or BE14_RS03495.
- D-erythro-3-Methylmalate + NAD+ -> 2-Oxobutanoate + CO2 + NADH in the cytosol. (2R,3S)-3-methylmalate:NAD+ oxidoreductase, encoded by 1005407.3.53.peg.
- 2-Oxobutanoate + Hydroxy ethyl Thiamin diphosphate <-> (S)-2-Aceto-2-hydroxybutanoate + Thiamine diphosphate in the cytosol. (S)-2-Aceto-2-hydroxybutanoate pyruvate-lyase (carboxylating) (EC 2.2.1.6), encoded by 1005407.3.4116_7.peg or 1005407.3.4117_6.peg or 1005407.3.4212_6.peg or 1005407.3.4213_7.peg or 1005407.3.56_6.peg or 1005407.3.57_7.peg.
- (S)-2-Aceto-2-hydroxybutanoate <-> (R)-3-Hydroxy-3-methyl-2-oxopentanoate in the cytosol. (S)-2-Aceto-2-hydroxybutanoate isomerase (EC 1.1.1.86, 5.4.99.3), encoded by (WP_001301798.1 or BE14_RS03845) or (WP_001301798.1 or BE14_RS03845).
- (R)-2,3-Dihydroxy-3-methylpentanoate + NADP+ <-> (R)-3-Hydroxy-3-methyl-2-oxopentanoate + H+ + NADPH in the cytosol. (R)-2,3-Dihydroxy-3-methylpentanoate:NADP+ oxidoreductase (EC 1.1.1.86), encoded by (WP_001301798.1 or BE14_RS03845) or (BE14_RS03845 or WP_001301798.1).
- (S)-2-Aceto-2-hydroxybutanoate + H+ + NADPH <-> (R)-2,3-Dihydroxy-3-methylpentanoate + NADP+ in the cytosol. ketol-acid reductoisomerase (2-Acetolactate) (EC 1.1.1.86), encoded by 1005407.3.4218.peg.
- (R)-2,3-Dihydroxy-3-methylpentanoate -> 3-methyl-2-oxopentanoate + H2O in the cytosol. Dihydroxy-acid dehydratase (2,3-dihydroxy-3-methylpentanoate) (EC 4.2.1.9), encoded by 1005407.3.4215.peg.
- H+ + Pyruvate + Thiamine diphosphate -> CO2 + Hydroxy ethyl Thiamin diphosphate in the cytosol. pyruvatethiamin diphosphate acetaldehydetransferase (EC 2.2.1.6), encoded by ((BE14_RS03870 or WP_001301948.1 or BE14_RS23840 or BE14_RS04370) and (BE14_RS04365 or BE14_RS03875 or BE14_RS23845)) or (WP_000003820.1 or BE14_RS23675) or (WP_000168421.1 or WP_000751612.1).
- (S)-2-Acetolactate + Thiamine diphosphate <-> Hydroxy ethyl Thiamin diphosphate + Pyruvate in the cytosol. 2-Acetolactate pyruvate-lyase (carboxylating) (EC 2.2.1.6), encoded by 1005407.3.4116_7.peg or 1005407.3.4117_6.peg or 1005407.3.4212_6.peg or 1005407.3.4213_7.peg or 1005407.3.56_6.peg or 1005407.3.57_7.peg.
- H+ + 2 Pyruvate -> (S)-2-Acetolactate + CO2 in the cytosol. acetolactate synthase (EC 2.2.1.6), encoded by WP_000751612.1 or WP_000168421.1.
- (S)-2-Acetolactate <-> 2-Oxo-3-hydroxyisovalerate in the cytosol. (S)-2-Acetolactate isomerase (EC 5.4.99.3, 1.1.1.86), encoded by 1005407.3.4218.peg.
- (R)-2,3-Dihydroxy-3-methylbutanoate + NADP+ <-> 2-Oxo-3-hydroxyisovalerate + H+ + NADPH in the cytosol. ketol-acid reductoisomerase (2,3-dihydroxy-3-methylbutanoate) (EC 1.1.1.86), encoded by 1005407.3.4218.peg.
- (R)-2,3-Dihydroxy-3-methylbutanoate + NADP+ <-> (S)-2-Acetolactate + H+ + NADPH in the cytosol. ketol-acid reductoisomerase (2,3-dihydroxy-3-methylbutanoate) (EC 1.1.1.86), encoded by 1005407.3.4218.peg.
- S-Acetyldihydrolipoamide + Thiamine diphosphate -> Hydroxy ethyl Thiamin diphosphate + lipoamide in the cytosol. Lipoamide synthase (EC 1.2.4.1), encoded by WP_000003820.1 or BE14_RS23675.
- 3-Carboxy-2-hydroxy-4-methylpentanoate + NAD+ <-> 3-Carboxy-4-methyl-2-oxopentanoate + H+ + NADH in the cytosol. 3-isopropylmalate dehydrogenase (EC 1.1.1.85), encoded by 1005407.3.53.peg.
- 3-Carboxy-4-methyl-2-oxopentanoate + H+ -> 4-methyl-2-oxopentanoate + CO2 in the cytosol. 2-Oxo-4-methyl-3-carboxypentanoate decarboxylation (EC 1.1.1.85), no gene assigned.
- 3-Carboxy-2-hydroxy-4-methylpentanoate <-> 2-Isopropylmaleate + H2O in the cytosol. 3-isopropylmalate dehydratase (EC 4.2.1.33), encoded by 1005407.3.51_16.peg or 1005407.3.52_15.peg.
- 2-Isopropylmaleate + H2O <-> 3-Carboxy-3-hydroxy-4-methylpentanoate in the cytosol. 2-isopropylmalate hydratase (EC 4.2.1.33), encoded by 1005407.3.51_16.peg or 1005407.3.52_15.peg.
- 2-methylacetoacetyl-CoA(4-) + CoA -> Acetyl-CoA + Propanoyl-CoA in the cytosol. 2-Methylacetyl-CoA thiolase (EC 2.3.1.16), encoded by BE14_RS03500 or BE14_RS10740.
- H+ + (S)-methylmalonyl-CoA(5-) -> CO2 + Propanoyl-CoA in the cytosol. Methylmalonyl Coenzyme A Decarboxylase (EC 4.1.1.9), encoded by WP_000122080.1 or BE14_RS08115.
- L-erythro-3-Methylmalyl-CoA <-> H2O + H+ + Mesaconyl-CoA in the cytosol. (2R,3S)-2-methylmalyl-CoA hydro-lyase (2-methylfumaryl-CoA-forming), encoded by BE14_RS10745 or BE14_RS03495.

Genes: WP_001301798.1, BE14_RS03845, 1005407.3.54.peg, 1005407.3.4116_7.peg, 1005407.3.4117_6.peg, 1005407.3.4212_6.peg, 1005407.3.4213_7.peg, 1005407.3.56_6.peg, 1005407.3.57_7.peg, WP_000751612.1, WP_000168421.1, BE14_RS03870, WP_001301948.1, BE14_RS23840, BE14_RS04370, BE14_RS04365, BE14_RS03875, BE14_RS23845, WP_000003820.1, BE14_RS23675, BE14_RS23070, 1005407.3.4218.peg, BE14_RS11095, 1005407.3.4215.peg, BE14_RS10745, BE14_RS03495, 1005407.3.4214_18.peg, 1005407.3.53.peg, 1005407.3.51_16.peg, 1005407.3.52_15.peg, BE14_RS03500, BE14_RS10740, WP_000122080.1, BE14_RS08115, 1005407.3.3978.peg